A KEGG organism pathway
Organism: Chionomys nivalis (European snow vole) (Eukaryotes > Animals > Mammals > Rodents)
Projected from a reference pathway through KEGG orthologs, so not all of it need apply to this organism.
Only part of this genome's gene assignments is listed here.

Reaction sequence 1 (genes listed for only part of it)
1) alpha-D-Glucose => alpha-D-Glucose 6-phosphate. ATP + alpha-D-Glucose <=> ADP + alpha-D-Glucose 6-phosphate (R01786, EC 2.7.1.1, 2.7.1.2). Catalysed by hexokinase: Hk1 (130861805), Hkdc1 (130861832), Hk2 (130879289), Hk3 (130885580); glucokinase: Gck (130876091). Alternatively: alpha-D-Glucose + ADP <=> alpha-D-Glucose 6-phosphate + AMP (R09085, EC 2.7.1.147). Catalysed by ADP-dependent glucokinase: Adpgk (130873689).
2) alpha-D-Glucose 6-phosphate <=> D-Fructose 6-phosphate (R13199, EC 5.3.1.9). Catalysed by glucose-6-phosphate isomerase: Gpi (130863566).
3) D-Fructose 6-phosphate => D-Fructose 1,6-bisphosphate. ATP + D-Fructose 6-phosphate <=> ADP + D-Fructose 1,6-bisphosphate (R00756, EC 2.7.1.11). Catalysed by 6-phosphofructokinase 1: Pfkl (130862075), Pfkp (130885459), Pfkm (130888618).
4) D-Fructose 1,6-bisphosphate <=> Glycerone phosphate + D-Glyceraldehyde 3-phosphate (R01068, EC 4.1.2.13). Catalysed by fructose-bisphosphate aldolase, class I: 130867608, Aldoc (130877480), Aldoa (130879758), Aldob (130888000).
5) Glycerone phosphate <=> D-Glyceraldehyde 3-phosphate. Reaction R01015.
6) D-Glyceraldehyde 3-phosphate <=> 3-Phospho-D-glyceroyl phosphate. D-Glyceraldehyde 3-phosphate + Orthophosphate + NAD+ <=> 3-Phospho-D-glyceroyl phosphate + NADH + H+ (R01061, EC 1.2.1.12). Catalysed by glyceraldehyde 3-phosphate dehydrogenase (phosphorylating): 130867551, 130874412, 130874741, 130877244, 130888020.
7) 3-Phospho-D-glyceroyl phosphate <=> 3-Phospho-D-glycerate. ATP + 3-Phospho-D-glycerate <=> ADP + 3-Phospho-D-glyceroyl phosphate (R01512, EC 2.7.2.3). Catalysed by phosphoglycerate kinase: Pgk2 (130862378), 130867678, 130881707.
8) 3-Phospho-D-glycerate <=> 2-Phospho-D-glycerate. 2-Phospho-D-glycerate <=> 3-Phospho-D-glycerate (R01518, EC 5.4.2.11). Catalysed by 2,3-bisphosphoglycerate-dependent phosphoglycerate mutase: 130872191.
9) 2-Phospho-D-glycerate <=> Phosphoenolpyruvate. 2-Phospho-D-glycerate <=> Phosphoenolpyruvate + H2O (R00658, EC 4.2.1.11). Catalysed by enolase 1/2/3: Eno3 (130877622), Eno1 (130883746), Eno2 (130885641); enolase 4: Eno4 (130879016).
10) Phosphoenolpyruvate => Pyruvate. ATP + Pyruvate <=> ADP + Phosphoenolpyruvate (R00200, EC 2.7.1.40). Catalysed by pyruvate kinase: Pkm (130872557); pyruvate kinase isozymes R/L: Pklr (130889730).

Reaction sequence 2
1) Acetyl-CoA + Oxaloacetate <=> Citrate. Citrate + CoA <=> Acetyl-CoA + H2O + Oxaloacetate (R00351, EC 2.3.3.1). Catalysed by citrate synthase: Cs (130866560).
2) Citrate => Isocitrate. Citrate <=> cis-Aconitate + H2O (R01325, EC 4.2.1.3). Catalysed by aconitate hydratase: Aco1 (130887935), Aco2 (130888506). Then: Isocitrate <=> cis-Aconitate + H2O (R01900, EC 4.2.1.3). Catalysed by aconitate hydratase: Aco1, Aco2. Alternatively: Citrate <=> Isocitrate (R01324, EC 4.2.1.3). Catalysed by aconitate hydratase: Aco1, Aco2.
3) Isocitrate => 2-Oxoglutarate. Isocitrate + NADP+ <=> Oxalosuccinate + NADPH + H+ (R01899, EC 1.1.1.42). Catalysed by isocitrate dehydrogenase: Idh2 (130865082), Idh1 (130870077). Then: Oxalosuccinate <=> 2-Oxoglutarate + CO2 (R00268, EC 1.1.1.42). Catalysed by isocitrate dehydrogenase: Idh2, Idh1. Alternatively: Isocitrate + NADP+ <=> 2-Oxoglutarate + CO2 + NADPH + H+ (R00267, EC 1.1.1.42). Catalysed by isocitrate dehydrogenase: Idh2, Idh1. Alternatively: Isocitrate + NAD+ <=> 2-Oxoglutarate + CO2 + NADH + H+ (R00709, EC 1.1.1.41). Catalysed by isocitrate dehydrogenase (NAD+): 130865525, Idh3g (130867735), Idh3a (130873856), Idh3b (130881385).
4) 2-Oxoglutarate + Enzyme N6-(lipoyl)lysine => [Dihydrolipoyllysine-residue succinyltransferase] S-succinyldihydrolipoyllysine. 2-Oxoglutarate + Thiamin diphosphate <=> 3-Carboxy-1-hydroxypropyl-ThPP + CO2 (R00621, EC 1.2.4.2). Catalysed by 2-oxoglutarate dehydrogenase E1 component: Ogdhl (130874924), Ogdh (130875476). Then: 3-Carboxy-1-hydroxypropyl-ThPP + Enzyme N6-(lipoyl)lysine <=> [Dihydrolipoyllysine-residue succinyltransferase] S-succinyldihydrolipoyllysine + Thiamin diphosphate (R03316, EC 1.2.4.2). Catalysed by 2-oxoglutarate dehydrogenase E1 component: Ogdhl, Ogdh. Alternatively: 2-Oxoglutarate + Enzyme N6-(lipoyl)lysine <=> [Dihydrolipoyllysine-residue succinyltransferase] S-succinyldihydrolipoyllysine + CO2 (R01700, EC 1.2.4.2). Catalysed by 2-oxoglutarate dehydrogenase E1 component: Ogdhl, Ogdh.
5) [Dihydrolipoyllysine-residue succinyltransferase] S-succinyldihydrolipoyllysine => Succinyl-CoA + Enzyme N6-(dihydrolipoyl)lysine. Succinyl-CoA + Enzyme N6-(dihydrolipoyl)lysine <=> CoA + [Dihydrolipoyllysine-residue succinyltransferase] S-succinyldihydrolipoyllysine (R02570, EC 2.3.1.61). Catalysed by 2-oxoglutarate dehydrogenase E2 component (dihydrolipoamide succinyltransferase): Dlst (130883125).
6) Enzyme N6-(dihydrolipoyl)lysine => Enzyme N6-(lipoyl)lysine. Enzyme N6-(dihydrolipoyl)lysine + NAD+ <=> Enzyme N6-(lipoyl)lysine + NADH + H+ (R07618, EC 1.8.1.4). Catalysed by dihydrolipoyl dehydrogenase: Dld (130882417).
7) Succinyl-CoA <=> Succinate. GTP + Succinate + CoA <=> GDP + Orthophosphate + Succinyl-CoA (R00432, EC 6.2.1.4). Catalysed by succinyl-CoA synthetase alpha subunit: Suclg1 (130881029); succinyl-CoA synthetase beta subunit: Suclg2 (130872618), 130878512, Sucla2 (130885138). Alternatively: ITP + Succinate + CoA <=> IDP + Orthophosphate + Succinyl-CoA (R00727, EC 6.2.1.4). Catalysed by succinyl-CoA synthetase alpha subunit: Suclg1; succinyl-CoA synthetase beta subunit: Suclg2, 130878512, Sucla2.
8) Succinate <=> Fumarate. Quinone + Succinate <=> Hydroquinone + Fumarate (R02164, EC 1.3.5.1). Catalysed by succinate dehydrogenase (ubiquinone) flavoprotein subunit: Sdha (130887599); succinate dehydrogenase (ubiquinone) iron-sulfur subunit: Sdhb (130884155); succinate dehydrogenase (ubiquinone) cytochrome b560 subunit: Sdhc (130874567); succinate dehydrogenase (ubiquinone) membrane anchor subunit: Sdhd (130872583).
9) Fumarate <=> (S)-Malate. (S)-Malate <=> Fumarate + H2O (R01082, EC 4.2.1.2). Catalysed by fumarate hydratase, class II: Fh (130874492).
10) (S)-Malate <=> Oxaloacetate. (S)-Malate + NAD+ <=> Oxaloacetate + NADH + H+ (R00342, EC 1.1.1.37). Catalysed by malate dehydrogenase: Mdh1 (130875997); malate dehydrogenase: Mdh2 (130872267).

Reaction sequence 3
1) beta-D-Glucose 6-phosphate => D-Glucono-1,5-lactone 6-phosphate. beta-D-Glucose 6-phosphate + NADP+ <=> D-Glucono-1,5-lactone 6-phosphate + NADPH + H+ (R02736, EC 1.1.1.363, 1.1.1.49). Catalysed by glucose-6-phosphate 1-dehydrogenase: G6pd (130867267); hexose-6-phosphate dehydrogenase: H6pd (130883584). Alternatively: beta-D-Glucose 6-phosphate + NAD+ <=> D-Glucono-1,5-lactone 6-phosphate + NADH + H+ (R10907, EC 1.1.1.363). Catalysed by glucose-6-phosphate 1-dehydrogenase: G6pd.
2) D-Glucono-1,5-lactone 6-phosphate => 6-Phospho-D-gluconate. D-Glucono-1,5-lactone 6-phosphate + H2O <=> 6-Phospho-D-gluconate (R02035, EC 3.1.1.31). Catalysed by 6-phosphogluconolactonase: Pgls (130863252); hexose-6-phosphate dehydrogenase: H6pd.
3) 6-Phospho-D-gluconate => D-Ribulose 5-phosphate. 6-Phospho-D-gluconate + NADP+ <=> D-Ribulose 5-phosphate + CO2 + NADPH + H+ (R01528, EC 1.1.1.44). Catalysed by 6-phosphogluconate dehydrogenase: Pgd (130884183). Alternatively: 6-Phospho-D-gluconate + NAD+ <=> D-Ribulose 5-phosphate + CO2 + NADH + H+ (R10221, EC 1.1.1.343). Catalysed by 6-phosphogluconate dehydrogenase: Pgd.

Reaction sequence 4 (genes listed for only part of it)
1) D-Fructose 6-phosphate + D-Glyceraldehyde 3-phosphate <=> D-Erythrose 4-phosphate + D-Xylulose 5-phosphate (R01067, EC 2.2.1.1). Catalysed by transketolase: Tktl2 (130863062), Tkt (130874894).
2) D-Erythrose 4-phosphate + D-Fructose 6-phosphate <=> Sedoheptulose 7-phosphate + D-Glyceraldehyde 3-phosphate. Sedoheptulose 7-phosphate + D-Glyceraldehyde 3-phosphate <=> D-Erythrose 4-phosphate + D-Fructose 6-phosphate (R08575, EC 2.2.1.2). Catalysed by transaldolase: Taldo1 (130880130).
3) Sedoheptulose 7-phosphate + D-Glyceraldehyde 3-phosphate <=> D-Ribose 5-phosphate + D-Xylulose 5-phosphate (R01641, EC 2.2.1.1). Catalysed by transketolase: Tktl2, Tkt.
4) D-Xylulose 5-phosphate <=> D-Ribulose 5-phosphate. Reaction R01529.
5) D-Ribulose 5-phosphate <=> D-Ribose 5-phosphate. D-Ribose 5-phosphate <=> D-Ribulose 5-phosphate (R01056, EC 5.3.1.6). Catalysed by ribose 5-phosphate isomerase A: Rpia (130877832).

Reaction sequence 5 (genes listed for only part of it)
1) CO2 + D-Ribulose 1,5-bisphosphate => 3-Phospho-D-glycerate. Reaction R00024.
2) 3-Phospho-D-glycerate <=> 3-Phospho-D-glyceroyl phosphate. Reaction R01512 (Pgk2, 130867678, 130881707), as in step 7 of reaction sequence 1.
3) 3-Phospho-D-glyceroyl phosphate <=> D-Glyceraldehyde 3-phosphate. Reaction R01061 (130867551, 130874412, 130874741, 130877244, 130888020), as in step 6 of reaction sequence 1.
4) D-Glyceraldehyde 3-phosphate <=> Glycerone phosphate. Reaction R01015.
5) D-Glyceraldehyde 3-phosphate + Glycerone phosphate <=> D-Fructose 1,6-bisphosphate. Reaction R01068 (130867608, Aldoc, Aldoa, Aldob), as in step 4 of reaction sequence 1.
6) D-Fructose 1,6-bisphosphate => D-Fructose 6-phosphate. D-Fructose 1,6-bisphosphate + H2O <=> D-Fructose 6-phosphate + Orthophosphate (R00762, EC 3.1.3.11). Catalysed by fructose-1,6-bisphosphatase I: Fbp1 (130885817), Fbp2 (130885828).
7) D-Fructose 6-phosphate + D-Glyceraldehyde 3-phosphate <=> D-Erythrose 4-phosphate + D-Xylulose 5-phosphate. Reaction R01067 (Tktl2, Tkt), as in step 1 of reaction sequence 4.
8) D-Erythrose 4-phosphate + Glycerone phosphate => Sedoheptulose 1,7-bisphosphate. Sedoheptulose 1,7-bisphosphate <=> Glycerone phosphate + D-Erythrose 4-phosphate (R01829, EC 4.1.2.13). Catalysed by fructose-bisphosphate aldolase, class I: 130867608, Aldoc, Aldoa, Aldob.
9) From the product of step 7: D-Erythrose 4-phosphate + D-Fructose 6-phosphate <=> Sedoheptulose 7-phosphate + D-Glyceraldehyde 3-phosphate. Reaction R08575 (Taldo1), as in step 2 of reaction sequence 4.
10) From the product of step 8: Sedoheptulose 1,7-bisphosphate => Sedoheptulose 7-phosphate. Reaction R01845.
11) Sedoheptulose 7-phosphate + D-Glyceraldehyde 3-phosphate <=> D-Ribose 5-phosphate + D-Xylulose 5-phosphate. Reaction R01641 (Tktl2, Tkt), as in step 3 of reaction sequence 4.
12) D-Ribose 5-phosphate <=> D-Ribulose 5-phosphate. Reaction R01056 (Rpia), as in step 5 of reaction sequence 4.
13) From the product of step 11: D-Xylulose 5-phosphate <=> D-Ribulose 5-phosphate. Reaction R01529.
14) D-Ribulose 5-phosphate => D-Ribulose 1,5-bisphosphate. Reaction R01523.

Reaction sequence 6 (genes listed for only part of it)
1) D-Ribulose 1,5-bisphosphate => 2-Phosphoglycolate + 3-Phospho-D-glycerate. Reaction R03140.
2) 2-Phosphoglycolate => Glycolate. 2-Phosphoglycolate + H2O <=> Glycolate + Orthophosphate (R01334, EC 3.1.3.18). Catalysed by phosphoglycolate phosphatase: Pgp (130877382).
3) Glycolate + Oxygen <=> Glyoxylate + Hydrogen peroxide (R00475, EC 1.1.3.15). Catalysed by (S)-2-hydroxy-acid oxidase: Hao1 (130881982).
4) Hydrogen peroxide => Oxygen. 2 Hydrogen peroxide <=> Oxygen + 2 H2O (R00009, EC 1.11.1.6). Catalysed by catalase: Cat (130881267).
5) From the product of step 3: Glyoxylate + L-Glutamate => 2-Oxoglutarate + Glycine. Glycine + 2-Oxoglutarate <=> Glyoxylate + L-Glutamate (R00372, EC 2.6.1.44). Catalysed by alanine-glyoxylate transaminase / (R)-3-amino-2-methylpropionate-pyruvate transaminase: Agxt2 (130887470); alanine-glyoxylate transaminase / serine-glyoxylate transaminase / serine-pyruvate transaminase: Agxt (130870230).
- Alternative to step 5: Glyoxylate => Glycine. L-Alanine + Glyoxylate <=> Pyruvate + Glycine (R00369, EC 2.6.1.44). Catalysed by alanine-glyoxylate transaminase / (R)-3-amino-2-methylpropionate-pyruvate transaminase: Agxt2; alanine-glyoxylate transaminase / serine-glyoxylate transaminase / serine-pyruvate transaminase: Agxt.
6) Glycine => L-Serine. 5,10-Methylenetetrahydrofolate + Glycine + H2O <=> Tetrahydrofolate + L-Serine (R00945, EC 2.1.2.1). Catalysed by glycine hydroxymethyltransferase: Shmt2 (130866363), Shmt1 (130876940).
7) L-Serine + Glyoxylate <=> Hydroxypyruvate + Glycine (R00588, EC 2.6.1.45). Catalysed by alanine-glyoxylate transaminase / serine-glyoxylate transaminase / serine-pyruvate transaminase: Agxt.
8) Hydroxypyruvate => D-Glycerate. Reaction R01388 or R01392.
9) D-Glycerate => 3-Phospho-D-glycerate. Reaction R01514.
10) From the product of step 7: Glycine => Ammonia. Glycine + Tetrahydrofolate + NAD+ <=> 5,10-Methylenetetrahydrofolate + Ammonia + CO2 + NADH + H+ (R01221, EC 1.4.1.27). Catalysed by dihydrolipoyl dehydrogenase: Dld; glycine cleavage system T protein (aminomethyltransferase): Amt (130872567); glycine cleavage system H protein: 130884722.

Reaction sequence 7 (genes listed for only part of it)
1) Propanoyl-CoA => Propenoyl-CoA. Electron-transferring flavoprotein + Propanoyl-CoA <=> Reduced electron-transferring flavoprotein + Propenoyl-CoA (R04432, EC 1.3.8.1). Catalysed by butyryl-CoA dehydrogenase: Acads (130870918). Alternatively: Propanoyl-CoA + Oxygen <=> Propenoyl-CoA + Hydrogen peroxide (R12356, EC 1.3.3.6). Catalysed by acyl-CoA oxidase: Acox3 (130875952), Acox1 (130877423).
2) Propenoyl-CoA => 3-Hydroxypropionyl-CoA. 3-Hydroxypropionyl-CoA <=> Propenoyl-CoA + H2O (R03045, EC 4.2.1.17). Catalysed by enoyl-CoA hydratase: Echs1 (130879817).
3) 3-Hydroxypropionyl-CoA => 3-Hydroxypropanoate. 3-Hydroxypropanoate + CoA <=> 3-Hydroxypropionyl-CoA + H2O (R03158, EC 3.1.2.4). Catalysed by 3-hydroxyisobutyryl-CoA hydrolase: Hibch (130866923).
4) 3-Hydroxypropanoate => 3-Oxopropanoate. Reaction R01608.
5) 3-Oxopropanoate => Acetyl-CoA. 3-Oxopropanoate + CoA + NAD+ <=> Acetyl-CoA + CO2 + NADH + H+ (R00705, EC 1.2.1.18, 1.2.1.27). Catalysed by malonate-semialdehyde dehydrogenase (acetylating) / methylmalonate-semialdehyde dehydrogenase: Aldh6a1 (130882450). Alternatively: 3-Oxopropanoate + CoA + NADP+ <=> Acetyl-CoA + CO2 + NADPH + H+ (R00706, EC 1.2.1.18). Catalysed by malonate-semialdehyde dehydrogenase (acetylating) / methylmalonate-semialdehyde dehydrogenase: Aldh6a1.

Reaction sequence 8 (genes listed for only part of it)
1) Glycine + Lipoylprotein => [Protein]-S8-aminomethyldihydrolipoyllysine + CO2. Reaction R03425.
2) [Protein]-S8-aminomethyldihydrolipoyllysine + Tetrahydrofolate <=> Dihydrolipoylprotein + 5,10-Methylenetetrahydrofolate + Ammonia (R04125, EC 2.1.2.10). Catalysed by glycine cleavage system T protein (aminomethyltransferase): Amt.
3) Dihydrolipoylprotein => Lipoylprotein. Dihydrolipoylprotein + NAD+ <=> Lipoylprotein + NADH + H+ (R03815, EC 1.8.1.4). Catalysed by dihydrolipoyl dehydrogenase: Dld.
4) From the substrate of step 2: Glycine + Tetrahydrofolate => Ammonia + 5,10-Methylenetetrahydrofolate. Reaction R01221 (Dld, Amt, 130884722), as in step 10 of reaction sequence 6.

Reaction sequence 9 (genes listed for only part of it)
1) 3-Phospho-D-glycerate => 3-Phosphonooxypyruvate. Reaction R01513.
2) 3-Phosphonooxypyruvate => O-Phospho-L-serine. O-Phospho-L-serine + 2-Oxoglutarate <=> 3-Phosphonooxypyruvate + L-Glutamate (R04173, EC 2.6.1.52). Catalysed by phosphoserine aminotransferase: Psat1 (130880462).
3) O-Phospho-L-serine => L-Serine. O-Phospho-L-serine + H2O <=> L-Serine + Orthophosphate (R00582, EC 3.1.3.3). Catalysed by phosphoserine phosphatase: Psph (130871454).

Reaction sequence 10 (genes listed for only part of it)
1) Propanoyl-CoA => (S)-Methylmalonyl-CoA. ATP + Propanoyl-CoA + HCO3- <=> ADP + Orthophosphate + (S)-Methylmalonyl-CoA (R01859, EC 6.4.1.3). Catalysed by propionyl-CoA carboxylase alpha subunit: Pcca (130884762); propionyl-CoA carboxylase beta subunit: Pccb (130872842).
2) (S)-Methylmalonyl-CoA => (R)-Methylmalonyl-CoA. Reaction R02765.
3) (R)-Methylmalonyl-CoA <=> Succinyl-CoA (R00833, EC 5.4.99.2). Catalysed by methylmalonyl-CoA mutase: Mmut (130862324).

Further reactions
- Crotonoyl-CoA <=> (S)-3-Hydroxybutanoyl-CoA. (S)-3-Hydroxybutanoyl-CoA <=> Crotonoyl-CoA + H2O (R03026, EC 4.2.1.17). Catalysed by enoyl-CoA hydratase: Echs1.
- Pyruvate => Oxaloacetate. ATP + Pyruvate + HCO3- <=> ADP + Orthophosphate + Oxaloacetate (R00344, EC 6.4.1.1). Catalysed by pyruvate carboxylase: Pc (130879304).
- D-Glycerate => 2-Phospho-D-glycerate. D-Glycerate + ATP <=> 2-Phospho-D-glycerate + ADP (R08572, EC 2.7.1.165). Catalysed by glycerate 2-kinase: Glyctk (130873253).
- Oxaloacetate <=> L-Aspartate. L-Aspartate + 2-Oxoglutarate <=> Oxaloacetate + L-Glutamate (R00355, EC 2.6.1.1). Catalysed by aspartate aminotransferase, cytoplasmic: Got1l1 (130863036), Got1 (130880066); aspartate aminotransferase, mitochondrial: Got2 (130863898), 130869710.
- Pyruvate <=> L-Alanine. L-Alanine + 2-Oxoglutarate <=> Pyruvate + L-Glutamate (R00258, EC 2.6.1.2). Catalysed by alanine transaminase: Gpt2 (130863569), Gpt (130888645).
- Acetate => Acetyl-CoA. ATP + Acetate + CoA <=> AMP + Diphosphate + Acetyl-CoA (R00235, EC 6.2.1.1). Catalysed by acetyl-CoA synthetase: Acss2 (130881104), Acss1 (130881647).
- Glycerone => Glycerone phosphate. ATP + Glycerone <=> ADP + Glycerone phosphate (R01011, EC 2.7.1.29). Catalysed by triose/dihydroxyacetone kinase / FAD-AMP lyase (cyclizing): Tkfc (130880768).
- D-Ribose 5-phosphate <=> 5-Phospho-alpha-D-ribose 1-diphosphate. ATP + D-Ribose 5-phosphate <=> AMP + 5-Phospho-alpha-D-ribose 1-diphosphate (R01049, EC 2.7.6.1). Catalysed by ribose-phosphate pyrophosphokinase: 130862355, 130866257, Prps1 (130867365), Prps2 (130867860), Prps1l1 (130882948).
- 2-Oxoglutarate <=> L-Glutamate. L-Glutamate + NADP+ + H2O <=> 2-Oxoglutarate + Ammonia + NADPH + H+ (R00248, EC 1.4.1.3). Catalysed by glutamate dehydrogenase (NAD(P)+): Glud1 (130874386).
- Pyruvate => Acetyl-CoA. Pyruvate + CoA + NAD+ <=> Acetyl-CoA + CO2 + NADH + H+ (R00209, EC 1.2.1.104). Catalysed by pyruvate dehydrogenase E1 component subunit alpha: Pdha1 (130867301), Pdha2 (130890181); pyruvate dehydrogenase E1 component subunit beta: Pdhb (130875170); dihydrolipoyl dehydrogenase: Dld; pyruvate dehydrogenase E2 component (dihydrolipoyllysine-residue acetyltransferase): Dlat (130872971).
- Butanoyl-CoA => Crotonoyl-CoA. Butanoyl-CoA + FAD <=> FADH2 + Crotonoyl-CoA (R01175, EC 1.3.3.6, 1.3.8.1). Catalysed by acyl-CoA oxidase: Acox3, Acox1; butyryl-CoA dehydrogenase: Acads.
- 2-Oxoglutarate => Succinyl-CoA. 2-Oxoglutarate + CoA + NAD+ <=> Succinyl-CoA + CO2 + NADH + H+ (R08549, EC 1.2.1.105). Catalysed by 2-oxoglutarate dehydrogenase E1 component: Ogdhl, Ogdh; dihydrolipoyl dehydrogenase: Dld; 2-oxoglutarate dehydrogenase E2 component (dihydrolipoamide succinyltransferase): Dlst.
- alpha-D-Glucose 6-phosphate <=> beta-D-Fructose 6-phosphate (R02740, EC 5.3.1.9). Catalysed by glucose-6-phosphate isomerase: Gpi.
- L-Serine => Ammonia + Pyruvate. L-Serine <=> Pyruvate + Ammonia (R00220, EC 4.3.1.17, 4.3.1.19). Catalysed by L-serine/L-threonine ammonia-lyase: Sds (130871159), Sdsl (130871473).
- Ammonia => Carbamoyl phosphate. 2 ATP + Ammonia + CO2 + H2O <=> 2 ADP + Orthophosphate + Carbamoyl phosphate (R00149, EC 6.3.4.16). Catalysed by carbamoyl-phosphate synthase (ammonia): Cps1 (130869375).
- D-Gluconic acid => 6-Phospho-D-gluconate. ATP + D-Gluconic acid <=> ADP + 6-Phospho-D-gluconate (R01737, EC 2.7.1.12). Catalysed by gluconokinase: Idnk (130885872).
- D-Glucono-1,5-lactone => D-Gluconic acid. D-Glucono-1,5-lactone + H2O <=> D-Gluconic acid (R01519, EC 3.1.1.17). Catalysed by gluconolactonase: Rgn (130867863).

The pathway described above: Carbon metabolism - Chionomys nivalis (European snow vole)
KEGG pathway cnl01200
Class: Pathway map

Modules complete in this genome
- Citrate cycle, first carbon oxidation, oxaloacetate => 2-oxoglutarate (M00010)
- Citrate cycle, second carbon oxidation, 2-oxoglutarate => oxaloacetate (M00011)
- Glycolysis, core module involving three-carbon compounds (M00002)
- PRPP biosynthesis, ribose-5P => PRPP (M00005)
- Pentose phosphate pathway, oxidative phase, glucose-6P => ribulose-5P (M00006)
- Glycolysis (Embden-Meyerhof pathway), glucose => pyruvate (M00001)
- Pentose phosphate pathway, non-oxidative phase, fructose-6P => ribose-5P (M00007)
- Citrate cycle (TCA cycle, Krebs cycle) (M00009)
- Pyruvate oxidation, pyruvate => acetyl-CoA (M00307)
